S17_minglc_871_04-11-2021 (andreas-wagner-uzh/community-assembly-2022): Valine, leucine and isoleucine degradation
Organism: an organism or community that the file does not name
4 reactions.
The model file names no subsystems; reactions are grouped by the subsystem or pathway that their identifiers have in BiGG, VMH, KEGG or MetaCyc, so a group may be only a fragment of its pathway.

- NADH + NH3 + H+ + 3mob → H2O + NAD + L-Valine in the cytosol. L-Valine:NAD+ oxidoreductase(deaminating), no gene assigned.
- H2O + O2 + L-Isoleucine ⇌ NH3 + H2O2 + 3mop in the cytosol. L-Isoleucine:oxygen oxidoreductase (deaminating), no gene assigned.
- 2-Oxoglutarate + L-3-Amino-isobutyrate ⇌ L-Glutamate + (2S)-2-methyl-3-oxopropanoate in the cytosol. L-3-Amino-isobutanoate:2-oxoglutarate aminotransferase, no gene assigned.
- H2O + NAD + L-Leucine ⇌ NADH + NH3 + H+ + 4mop in the cytosol. L-leucine:NAD+ oxidoreductase(deaminating), no gene assigned.